AGORA 1.03 Citrobacter youngae ATCC 29220: genome-scale metabolic model of Citrobacter youngae ATCC 29220
AGORA reconstructs the metabolism of human gut microbes semi-automatically (Magnusdottir et al. 2017, PMID 27893703).

The model has 1782 reactions, 1348 metabolites and 1283 genes. Metabolites by compartment: cytosol 1152, extracellular space 196.

Subsystems (reactions, genes):
- Glycerophospholipid metabolism: 236, 38
- Transport, extracellular: 231, 254
- Exchange/demand reaction: 214, 108
- Fatty acid synthesis: 135, 14
- Nucleotide interconversion: 78, 44
- Vitamin B12 metabolism: 37, 26
- Glycolysis/gluconeogenesis: 35, 40
- Arginine and proline metabolism: 33, 47
- Cell wall biosynthesis: 33, 21
- Pentose phosphate pathway: 31, 34
- Valine, leucine, and isoleucine metabolism: 30, 32
- Reactions with no subsystem: 30, 77
- Folate metabolism: 27, 17
- Citric acid cycle: 26, 30
- Pyrimidine synthesis: 25, 19
- Phenylalanine metabolism: 24, 25
- Pyruvate metabolism: 23, 35
- Lipopolysaccharide biosynthesis: 23, 24
- Starch and sucrose metabolism: 23, 17
- NAD metabolism: 22, 17
- Glycine, serine, alanine, and threonine metabolism: 21, 30
- Methionine and cysteine metabolism: 20, 21
- Biotin metabolism: 19, 12
- Pentose and glucuronate interconversions: 18, 23
- Peptide metabolism: 18, 9
- Fructose and mannose metabolism: 18, 17
- Ubiquinone and other terpenoid-quinone biosynthesis: 15, 16
- Histidine metabolism: 15, 12
- Vitamin B6 metabolism: 14, 13
- Aminosugar metabolism: 14, 16
- Vitamin B2 metabolism: 14, 15
- Sulfur metabolism: 14, 25
- Pyrimidine catabolism: 14, 9
- Purine catabolism: 13, 11
- Purine synthesis: 13, 13
- Glyoxylate and dicarboxylate metabolism: 13, 16
- Fatty acid oxidation: 12, 9
- Glutamate metabolism: 11, 12
- Tryptophan metabolism: 11, 11
- CoA synthesis: 11, 10
- Lysine metabolism: 11, 13
- Propanoate metabolism: 10, 18
- Alanine and aspartate metabolism: 10, 25
- Terpenoid backbone biosynthesis: 10, 8
- Galactose metabolism: 10, 18
- Thiamine metabolism: 9, 10
- Nitrogen metabolism: 9, 24
- Heme synthesis: 9, 8
- Inositol phosphate metabolism: 8, 5
- Butanoate metabolism: 8, 10
- Glutathione metabolism: 8, 14
- Ascorbate and aldarate metabolism: 7, 7
- Urea cycle: 6, 6
- Others: 6, 6
- Plant polysaccharide degradation: 5, 1
- Unassigned: 5, 3
- Nucleotide salvage pathway: 4, 4
- Tyrosine metabolism: 4, 2
- Oxidative phosphorylation: 3, 6
- Tetrahydrobiopterin metabolism: 3, 2
- ROS detoxification: 3, 6
- beta-Alanine metabolism: 2, 3
- Miscellaneous: 2, 3
- Biosynthesis of siderophore group nonribosomal peptides: 2, 3
- Cholesterol metabolism: 2, 0
- Nucleotide sugar metabolism: 2, 3
- tRNA Charging: 2, 2
- Aminobenzoate degradation: 1, 1
- Tropane, piperidine and pyridine alkaloid biosynthesis: 1, 0
- Methane metabolism: 1, 0
- Squalene and cholesterol synthesis: 1, 1
- Benzoate degradation: 1, 1
- Lipoate metabolism: 1, 2
- Selenoamino acid metabolism: 1, 1
- Naphthalene degradation: 1, 1

Biomass reaction biomass525: 0.0078094 acyl carrier protein + 0.092476 Peptidoglycan polymer (n subunits) + 0.50006 L-alanine + 0.0078094 S-Adenosyl-L-methionine + 0.28827 L-argininium(1+) + 0.23468 L-asparagine + 0.23468 L-aspartate(1-) + 40.1701 ATP + 0.0078094 calcium(2+) + 0.0078094 Chloride + 0.0078094 Coenzyme A + 0.0078094 Co2+ + 0.12988 CTP + 0.0078094 Cu2+ + 0.08898 L-cysteine + 0.011747 dATP + 0.011747 dCTP + 0.011747 dGTP + DNA replication + 0.011747 dTTP + 0.0078094 Flavin adenine dinucleotide oxidized + 0.0078094 Fe2+ + 0.0078094 Fe3+ + 0.25601 L-glutamine + 0.25601 L-glutamate(1-) + 0.5958 Glycine + 0.2091 GTP + 34.7965 Water + 0.092623 L-histidine + 0.28255 L-isoleucine + 0.0078094 potassium + 0.43866 L-leucine + 0.33355 L-lysinium(1+) + 0.14934 L-methionine + 0.0078094 magnesium + 0.0078094 Mn2+ + 0.0078094 Nicotinamide adenine dinucleotide + 0.0078094 Nicotinamide adenine dinucleotide phosphate + 0.18056 L-phenylalanine + 0.21543 L-proline + Protein biosynthesis + 0.0078094 Pyridoxal 5-phosphate + 0.0078094 Riboflavin + RNA transcription + 0.2097 L-serine + 0.0078094 sulfate + 0.24665 L-threonine + 0.055157 L-tryptophan + 0.13425 L-tyrosine + 0.092476 Undecaprenyl diphosphate + 0.14027 UTP + 0.4116 L-valine + 0.0078094 Zinc => 0.092476 Peptidoglycan polymer (n-1 subunits) + 40 ADP + 0.0078094 apoprotein + Produced biomass + 40 proton + 39.9922 hydrogenphosphate + 0.6024 Diphosphate